pyruvate fermentation to (S)-acetoin in an organism or community that the file does not name
Subsystem of ER (cumbof/muODE), a genome-scale metabolic model of an organism or community that the file does not name. It holds 8 reactions and 3 genes.

reaction | equation | compartment | EC | gene rule | PMID
rxn01685_c0: Acetoin:NAD+ oxidoreductase | NAD + ACTN <-> H+ + NADH + DTYL | cytosol | 1.1.1.303 | CP001107_1_1227 | -
rxn00003_c0: pyruvate:pyruvate acetaldehydetransferase (decarboxylating) | H+ + 2 Pyruvate -> CO2 + ALCTT | cytosol | 2.2.1.6 | CP001107_1_1084 or CP001107_1_1654 | -
rxn02185_c0: 2-Acetolactate pyruvate-lyase (carboxylating) | ALCTT + TPP <-> Pyruvate + 2-Hydroxyethyl-ThPP | cytosol | 2.2.1.6 | CP001107_1_1084 or CP001107_1_1654 | -
rxn00011_c0: pyruvate:thiamin diphosphate acetaldehydetransferase (decarboxylating) | H+ + Pyruvate + TPP -> CO2 + 2-Hydroxyethyl-ThPP | cytosol | 2.2.1.6 | CP001107_1_1084 or CP001107_1_1654 | -
rxn03194_c0: (S)-2-Aceto-2-hydroxybutanoate pyruvate-lyase (carboxylating) | 2-Hydroxyethyl-ThPP + 2-Oxobutyrate <-> TPP + 2-Aceto-2-hydroxybutanoate | cytosol | 2.2.1.6 | CP001107_1_1084 or CP001107_1_1654 | -
rxn15491_c0: (S)-2-Acetolactate pyruvate-lyase (carboxylating) | TPP + (2S)-2-hydroxy-2-methyl-3-oxobutanoate <-> Pyruvate + 2-Hydroxyethyl-ThPP | cytosol | 2.2.1.6 | CP001107_1_1084 or CP001107_1_1654 | -
rxn08043_c0: pyruvate:2-oxobutanoate acetaldehydetransferase (decarboxylating) | H+ + Pyruvate + 2-Oxobutyrate -> CO2 + 2-Aceto-2-hydroxybutanoate | cytosol | 2.2.1.6 | CP001107_1_1084 or CP001107_1_1654 | -
rxn15021_c0: pyruvate:pyruvate acetaldehydetransferase (decarboxylating) | H+ + 2 Pyruvate -> CO2 + (2S)-2-hydroxy-2-methyl-3-oxobutanoate | cytosol | 2.2.1.6 | CP001107_1_1084 or CP001107_1_1654 | -